One subsystem of AGORA2 Streptococcus agalactiae STIR CD 01, a genome-scale metabolic model of Streptococcus agalactiae STIR CD 01, version 2.01: 8 reactions and 12 genes.

- 2-Dehydro-3-deoxy-D-galactonate 6-phosphate <=> Glyceraldehyde 3-phosphate + Pyruvate in the cytosol. 2-dehydro-3-deoxy-6-phosphogalactonate aldolase (EC 4.1.2.21), encoded by WP_000358074.1 or SAG0120_RS0108320.
- D-Tagatose 1,6-biphosphate <=> Dihydroxyacetone phosphate + Glyceraldehyde 3-phosphate in the cytosol. Tagatose-bisphosphate aldolase (EC 4.1.2.40), encoded by SAG0120_RS0103840.
- 6-Phospho-D-galactose <=> D-Tagatose 6-phosphate in the cytosol. galactose-6-phosphate isomerase (EC 5.3.1.26), encoded by SAG0120_RS0103855 or SAG0120_RS0103850.
- ATP + D-Galactose => ADP + D-galactopyranose 1-phosphate + proton in the cytosol. Galactokinase (EC 2.7.1.6), no gene assigned.
- D-galactopyranose 1-phosphate + proton + UTP <=> Diphosphate + UDP-D-galactose(2-) in the cytosol. Galactose-1-Phosphate Uridylyltransferase (EC 2.7.7.10, 2.7.7.64), encoded by SAG0120_RS0103260 or WP_000978442.1 or SAG0120_RS0100785.
- UDPglucose <=> UDP-D-galactose(2-) in the cytosol. UDPglucose 4-Epimerase (EC 5.1.3.2), encoded by SAG0120_RS0103815 or SAG0120_RS0100790.
- D-galactopyranose 1-phosphate + UDPglucose <=> D-Glucose 1-phosphate + UDP-D-galactose(2-) in the cytosol. UDPglucose-Hexose-1-Phosphate Uridylyltransferase (EC 2.7.7.12), no gene assigned.
- D-Glucose 1-phosphate + proton + UTP <=> Diphosphate + UDPglucose in the cytosol. UTP-Glucose-1-Phosphate Uridylyltransferase (EC 2.7.7.9), encoded by SAG0120_RS0104920 or WP_000868274.1.

Subsystem: Galactose metabolism